# Biosynthesis of nucleotide sugars - Campylobacter jejuni subsp. jejuni 00-2425
KEGG pathway cjei01250
Organism: Campylobacter jejuni subsp. jejuni 00-2425 (Prokaryotes > Bacteria > Campylobacterota > Campylobacter)
Derived from the reference map by orthology, which does not show that the pathway is active here.
Class: Pathway map

[UDP-MurNAc biosynthesis, Fru-6P => UDP-MurNAc (module M00995, complete in this genome)]
Step 1: D-Fructose 6-phosphate => D-Glucosamine 6-phosphate. L-Glutamine + D-Fructose 6-phosphate <=> L-Glutamate + D-Glucosamine 6-phosphate (R00768, EC 2.6.1.16). Catalysed by glutamine---fructose-6-phosphate transaminase (isomerizing): N135_01454.
Step 2: D-Glucosamine 6-phosphate => alpha-D-Glucosamine 1-phosphate. alpha-D-Glucosamine 1-phosphate <=> D-Glucosamine 6-phosphate (R02060, EC 5.4.2.10). Catalysed by phosphoglucosamine mutase: glmM (N135_00404).
Step 3: alpha-D-Glucosamine 1-phosphate => N-Acetyl-alpha-D-glucosamine 1-phosphate. Acetyl-CoA + alpha-D-Glucosamine 1-phosphate <=> CoA + N-Acetyl-alpha-D-glucosamine 1-phosphate (R05332, EC 2.3.1.157). Catalysed by bifunctional UDP-N-acetylglucosamine pyrophosphorylase / glucosamine-1-phosphate N-acetyltransferase: glmU (N135_00864).
Step 4: N-Acetyl-alpha-D-glucosamine 1-phosphate => UDP-N-acetyl-alpha-D-glucosamine. UTP + N-Acetyl-alpha-D-glucosamine 1-phosphate <=> Diphosphate + UDP-N-acetyl-alpha-D-glucosamine (R00416, EC 2.7.7.23). Catalysed by bifunctional UDP-N-acetylglucosamine pyrophosphorylase / glucosamine-1-phosphate N-acetyltransferase: glmU.
Step 5: UDP-N-acetyl-alpha-D-glucosamine => UDP-N-acetyl-3-(1-carboxyvinyl)-D-glucosamine. Phosphoenolpyruvate + UDP-N-acetyl-alpha-D-glucosamine <=> UDP-N-acetyl-3-(1-carboxyvinyl)-D-glucosamine + Orthophosphate (R00660, EC 2.5.1.7). Catalysed by UDP-N-acetylglucosamine 1-carboxyvinyltransferase: N135_00901.
Step 6: UDP-N-acetyl-3-(1-carboxyvinyl)-D-glucosamine => UDP-N-acetylmuramate. UDP-N-acetylmuramate + NAD+ <=> UDP-N-acetyl-3-(1-carboxyvinyl)-D-glucosamine + NADH + H+ (R03191, EC 1.3.1.98). Catalysed by UDP-N-acetylmuramate dehydrogenase: murB (N135_01765). Alternatively: UDP-N-acetylmuramate + NADP+ <=> UDP-N-acetyl-3-(1-carboxyvinyl)-D-glucosamine + NADPH + H+ (R03192, EC 1.3.1.98). Catalysed by UDP-N-acetylmuramate dehydrogenase: murB.

[CMP-Pse5Ac7Ac biosynthesis, UDP-GlcNAc => CMP-Pse5Ac7Ac (module M01007, complete in this genome)]
Step 1: UDP-N-acetyl-alpha-D-glucosamine => UDP-2-acetamido-2,6-dideoxy-beta-L-arabino-hexos-4-ulose. UDP-N-acetyl-alpha-D-glucosamine <=> UDP-2-acetamido-2,6-dideoxy-beta-L-arabino-hexos-4-ulose + H2O (R09697, EC 4.2.1.115). Catalysed by UDP-N-acetylglucosamine 4,6-dehydratase: N135_01381.
Step 2: UDP-2-acetamido-2,6-dideoxy-beta-L-arabino-hexos-4-ulose => UDP-4-amino-4,6-dideoxy-N-acetyl-beta-L-altrosamine. UDP-4-amino-4,6-dideoxy-N-acetyl-beta-L-altrosamine + 2-Oxoglutarate <=> UDP-2-acetamido-2,6-dideoxy-beta-L-arabino-hexos-4-ulose + L-Glutamate (R09825, EC 2.6.1.92). Catalysed by UDP-4-amino-4,6-dideoxy-L-N-acetyl-beta-L-altrosamine transaminase: N135_01382.
Step 3: UDP-4-amino-4,6-dideoxy-N-acetyl-beta-L-altrosamine => UDP-2,4-bis(acetamido)-2,4,6-trideoxy-beta-L-altropyranose. UDP-4-amino-4,6-dideoxy-N-acetyl-beta-L-altrosamine + Acetyl-CoA <=> UDP-2,4-bis(acetamido)-2,4,6-trideoxy-beta-L-altropyranose + CoA (R09842, EC 2.3.1.202). Catalysed by UDP-4-amino-4,6-dideoxy-N-acetyl-beta-L-altrosamine N-acetyltransferase: N135_01402.
Step 4: UDP-2,4-bis(acetamido)-2,4,6-trideoxy-beta-L-altropyranose => 2,4-Bis(acetamido)-2,4,6-trideoxy-beta-L-altropyranose. UDP-2,4-bis(acetamido)-2,4,6-trideoxy-beta-L-altropyranose + H2O <=> 2,4-Bis(acetamido)-2,4,6-trideoxy-beta-L-altropyranose + UDP (R09834, EC 3.6.1.57). Catalysed by UDP-2,4-diacetamido-2,4,6-trideoxy-beta-L-altropyranose hydrolase: N135_01401.
Step 5: 2,4-Bis(acetamido)-2,4,6-trideoxy-beta-L-altropyranose => Pseudaminic acid. 2,4-Bis(acetamido)-2,4,6-trideoxy-beta-L-altropyranose + Phosphoenolpyruvate + H2O <=> Pseudaminic acid + Orthophosphate (R09841, EC 2.5.1.97). Catalysed by pseudaminic acid synthase: N135_01406.
Step 6: Pseudaminic acid => CMP-pseudaminic acid. Pseudaminic acid + CTP <=> CMP-pseudaminic acid + Diphosphate (R09843, EC 2.7.7.81). Catalysed by pseudaminic acid cytidylyltransferase: N135_01400.

[ADP-LDmanHep biosynthesis, sedoheptulose-7P => ADP-LDmanHep (module M00064, complete in this genome)]
Step 1: Sedoheptulose 7-phosphate <=> D-glycero-beta-D-manno-Heptose 7-phosphate (R05645, EC 5.3.1.28). Catalysed by D-sedoheptulose 7-phosphate isomerase: N135_01185, N135_01514.
Step 2: D-glycero-beta-D-manno-Heptose 7-phosphate => D-glycero-beta-D-manno-Heptose 1,7-bisphosphate. ATP + D-glycero-beta-D-manno-Heptose 7-phosphate <=> ADP + D-glycero-beta-D-manno-Heptose 1,7-bisphosphate (R05646, EC 2.7.1.167). Catalysed by D-beta-D-heptose 7-phosphate kinase / D-beta-D-heptose 1-phosphate adenosyltransferase: N135_01186.
Step 3: D-glycero-beta-D-manno-Heptose 1,7-bisphosphate => D-glycero-beta-D-manno-Heptose 1-phosphate. D-glycero-beta-D-manno-Heptose 1,7-bisphosphate + H2O <=> D-glycero-beta-D-manno-Heptose 1-phosphate + Orthophosphate (R05647, EC 3.1.3.82). Catalysed by D-glycero-D-manno-heptose 1,7-bisphosphate phosphatase: N135_01188.
Step 4: D-glycero-beta-D-manno-Heptose 1-phosphate => ADP-D-glycero-beta-D-manno-heptose. ATP + D-glycero-beta-D-manno-Heptose 1-phosphate <=> Diphosphate + ADP-D-glycero-beta-D-manno-heptose (R05644, EC 2.7.7.70). Catalysed by D-beta-D-heptose 7-phosphate kinase / D-beta-D-heptose 1-phosphate adenosyltransferase: N135_01186.
Step 5: ADP-D-glycero-beta-D-manno-heptose <=> ADP-L-glycero-beta-D-manno-heptose (R05176, EC 5.1.3.20). Catalysed by ADP-L-glycero-D-manno-heptose 6-epimerase: N135_01187.

[CMP-KDO biosynthesis, ribulose-5P => CMP-KDO (module M00063, complete in this genome)]
Step 1: D-Ribulose 5-phosphate => D-Arabinose 5-phosphate. D-Arabinose 5-phosphate <=> D-Ribulose 5-phosphate (R01530, EC 5.3.1.13). Catalysed by arabinose-5-phosphate isomerase: N135_01535.
Step 2: D-Arabinose 5-phosphate => 3-Deoxy-D-manno-octulosonate 8-phosphate. 3-Deoxy-D-manno-octulosonate 8-phosphate + Orthophosphate <=> Phosphoenolpyruvate + D-Arabinose 5-phosphate + H2O (R03254, EC 2.5.1.55). Catalysed by 2-dehydro-3-deoxyphosphooctonate aldolase (KDO 8-P synthase): N135_00428.
Step 3: 3-Deoxy-D-manno-octulosonate 8-phosphate => 3-Deoxy-D-manno-octulosonate. 3-Deoxy-D-manno-octulosonate 8-phosphate + H2O <=> 3-Deoxy-D-manno-octulosonate + Orthophosphate (R03350, EC 3.1.3.45). Catalysed by 3-deoxy-D-manno-octulosonate 8-phosphate phosphatase (KDO 8-P phosphatase): N135_00699.
Step 4: 3-Deoxy-D-manno-octulosonate => CMP-3-deoxy-D-manno-octulosonate. CTP + 3-Deoxy-D-manno-octulosonate <=> Diphosphate + CMP-3-deoxy-D-manno-octulosonate (R03351, EC 2.7.7.38). Catalysed by 3-deoxy-manno-octulosonate cytidylyltransferase (CMP-KDO synthetase): N135_00858.

[GDP-DDmanHep biosynthesis, sedoheptulose-7P => GDP-DDmanHep (module M01028, complete in this genome)]
Step 1: Sedoheptulose 7-phosphate <=> D-glycero-alpha-D-manno-Heptose 7-phosphate (R09769, EC 5.3.1.28). Catalysed by D-sedoheptulose 7-phosphate isomerase: N135_01185, N135_01514.
Step 2: D-glycero-alpha-D-manno-Heptose 7-phosphate => D-glycero-alpha-D-manno-Heptose 1,7-bisphosphate. D-glycero-alpha-D-manno-Heptose 7-phosphate + ATP <=> D-glycero-alpha-D-manno-Heptose 1,7-bisphosphate + ADP (R09770, EC 2.7.1.168). Catalysed by D-glycero-alpha-D-manno-heptose-7-phosphate kinase: N135_01515.
Step 3: D-glycero-alpha-D-manno-Heptose 1,7-bisphosphate => D-glycero-alpha-D-manno-Heptose 1-phosphate. D-glycero-alpha-D-manno-Heptose 1,7-bisphosphate + H2O <=> D-glycero-alpha-D-manno-Heptose 1-phosphate + Orthophosphate (R09771, EC 3.1.3.83). Catalysed by D-glycero-D-manno-heptose 1,7-bisphosphate phosphatase: N135_01188.
Step 4: D-glycero-alpha-D-manno-Heptose 1-phosphate => GDP-D-glycero-alpha-D-manno-heptose. D-glycero-alpha-D-manno-Heptose 1-phosphate + GTP <=> GDP-D-glycero-alpha-D-manno-heptose + Diphosphate (R09772, EC 2.7.7.71). Catalysed by D-glycero-alpha-D-manno-heptose 1-phosphate guanylyltransferase: N135_01513.

[CMP-Neu5Ac biosynthesis, bacteria, UDP-GlcNAc => CMP-Neu5Ac (module M00922, complete in this genome)]
Step 1: UDP-N-acetyl-alpha-D-glucosamine => N-Acetyl-D-mannosamine. UDP-N-acetyl-alpha-D-glucosamine + H2O <=> N-Acetyl-D-mannosamine + UDP (R00414, EC 3.2.1.183). Catalysed by UDP-N-acetylglucosamine 2-epimerase (hydrolysing): N135_01179.
Step 2: N-Acetyl-D-mannosamine => N-Acetylneuraminate. N-Acetylneuraminate + Orthophosphate <=> N-Acetyl-D-mannosamine + Phosphoenolpyruvate + H2O (R01804, EC 2.5.1.56). Catalysed by N-acetylneuraminate synthase: N135_01178.
Step 3: N-Acetylneuraminate <=> CMP-N-acetylneuraminate. CTP + N-Acetylneuraminate <=> Diphosphate + CMP-N-acetylneuraminate (R01117, EC 2.7.7.43). Catalysed by N-acylneuraminate cytidylyltransferase: N135_01180.

[UDP-BacNAc4NAc biosynthesis, UDP-GlcNAc => UDP-BacNAc4NAc (module M01010, complete in this genome)]
Step 1: UDP-N-acetyl-alpha-D-glucosamine => UDP-2-acetamido-4-dehydro-2,6-dideoxyglucose. UDP-N-acetyl-alpha-D-glucosamine <=> UDP-2-acetamido-4-dehydro-2,6-dideoxyglucose + H2O (R10266, EC 4.2.1.135). Catalysed by UDP-N-acetylglucosamine 4,6-dehydratase: N135_01157.
Step 2: UDP-2-acetamido-4-dehydro-2,6-dideoxyglucose => UDP-2-acetamido-4-amino-2,4,6-trideoxy-alpha-D-glucose. UDP-2-acetamido-4-amino-2,4,6-trideoxy-alpha-D-glucose + 2-Oxoglutarate <=> UDP-2-acetamido-4-dehydro-2,6-dideoxyglucose + L-Glutamate (R04529, EC 2.6.1.34). Catalysed by UDP-N-acetylbacillosamine transaminase: N135_01158.
Step 3: UDP-2-acetamido-4-amino-2,4,6-trideoxy-alpha-D-glucose => UDP-N,N'-diacetylbacillosamine. UDP-2-acetamido-4-amino-2,4,6-trideoxy-alpha-D-glucose + Acetyl-CoA <=> UDP-N,N'-diacetylbacillosamine + CoA (R10099, EC 2.3.1.203). Catalysed by UDP-N-acetylbacillosamine N-acetyltransferase: N135_01160.

[CMP-Leg5Ac7Ac biosynthesis, UDP-BacNAc4NAc => CMP-Leg5Ac7Ac (module M01011, complete in this genome)]
Step 1: UDP-N,N'-diacetylbacillosamine => 2,4-Diacetamido-2,4,6-trideoxy-D-mannopyranose. UDP-N,N'-diacetylbacillosamine + H2O <=> UDP + 2,4-Diacetamido-2,4,6-trideoxy-D-mannopyranose (R10187, EC 3.2.1.184). Catalysed by GDP/UDP-N,N'-diacetylbacillosamine 2-epimerase (hydrolysing): N135_01416.
Step 2: 2,4-Diacetamido-2,4,6-trideoxy-D-mannopyranose => N,N'-Diacetyllegionaminate. 2,4-Diacetamido-2,4,6-trideoxy-D-mannopyranose + Phosphoenolpyruvate + H2O <=> N,N'-Diacetyllegionaminate + Orthophosphate (R10304, EC 2.5.1.101). Catalysed by N,N'-diacetyllegionaminate synthase: N135_01415.
Step 3: N,N'-Diacetyllegionaminate => CMP-N,N'-diacetyllegionaminate. CTP + N,N'-Diacetyllegionaminate <=> CMP-N,N'-diacetyllegionaminate + Diphosphate (R10182, EC 2.7.7.82). Catalysed by CMP-N,N'-diacetyllegionaminic acid synthase: N135_01419.

[UDP-Galf biosynthesis, UDP-Glc => UDP-Galf (module M01004, complete in this genome)]
Step 1: UDP-glucose <=> UDP-alpha-D-galactose (R00291, EC 5.1.3.2). Catalysed by UDP-glucose 4-epimerase: N135_01168.
Step 2: UDP-alpha-D-galactose <=> UDP-alpha-D-galactofuranose (R00505, EC 5.4.99.9). Catalysed by UDP-galactopyranose mutase: N135_01531.

[UDP-Glc biosynthesis, Glc => UDP-Glc (module M00549, partly present)]
Step 1: alpha-D-Glucose => alpha-D-Glucose 6-phosphate. Reaction R01786 or R02189. No gene is listed for this step.
Step 2: alpha-D-Glucose 6-phosphate => D-Glucose 1-phosphate. D-Glucose 1-phosphate <=> alpha-D-Glucose 6-phosphate (R00959, EC 5.4.2.2). Catalysed by phosphomannomutase / phosphoglucomutase: N135_01496.
Step 3: D-Glucose 1-phosphate => UDP-glucose. UTP + D-Glucose 1-phosphate <=> Diphosphate + UDP-glucose (R00289, EC 2.7.7.9). Catalysed by UTP--glucose-1-phosphate uridylyltransferase: N135_01623.

[Further reactions]
N-Acetyl-D-mannosamine 6-phosphate => N-Acetylneuraminate 9-phosphate. N-Acetylneuraminate 9-phosphate + Orthophosphate <=> N-Acetyl-D-mannosamine 6-phosphate + Phosphoenolpyruvate + H2O (R04435, EC 2.5.1.56). Catalysed by N-acetylneuraminate synthase: N135_01178.
UDP-2-acetamido-2-deoxy-alpha-D-ribo-hex-3-uluronate => UDP-2-acetamido-3-amino-2,3-dideoxy-alpha-D-glucuronate. UDP-2-acetamido-2-deoxy-alpha-D-ribo-hex-3-uluronate + L-Glutamate <=> UDP-2-acetamido-3-amino-2,3-dideoxy-alpha-D-glucuronate + 2-Oxoglutarate (R10141, EC 2.6.1.98). Catalysed by UDP-2-acetamido-2-deoxy-ribo-hexuluronate aminotransferase: N135_00555.
D-Mannose 6-phosphate <=> D-Mannose 1-phosphate (R01818, EC 5.4.2.8). Catalysed by phosphomannomutase / phosphoglucomutase: N135_01496.
dTDP-4-oxo-6-deoxy-D-glucose <=> dTDP-4-dehydro-beta-L-rhamnose (R06514, EC 5.1.3.13). Catalysed by dTDP-4-dehydrorhamnose 3,5-epimerase: N135_01522.
UDP-glucose => UDP-glucuronate. UDP-glucose + H2O + 2 NAD+ <=> UDP-glucuronate + 2 NADH + 2 H+ (R00286, EC 1.1.1.22). Catalysed by UDPglucose 6-dehydrogenase: N135_01533.
GDP-4-dehydro-6-deoxy-D-mannose => GDP-L-fucose. GDP-L-fucose + NADP+ <=> GDP-4-dehydro-6-deoxy-D-mannose + NADPH + H+ (R05692, EC 1.1.1.271). Catalysed by GDP-L-fucose synthase: N135_01519.
alpha-D-Glucose 6-phosphate <=> D-Fructose 6-phosphate (R13199, EC 5.3.1.9). Catalysed by glucose-6-phosphate isomerase: N135_01622.
UDP-L-arabinose <=> UDP-L-arabinofuranose (R09009, EC 5.4.99.9). Catalysed by UDP-galactopyranose mutase: N135_01531.

[Modules complete in this genome]
CMP-KDO biosynthesis, ribulose-5P => CMP-KDO (M00063)
ADP-LDmanHep biosynthesis, sedoheptulose-7P => ADP-LDmanHep (M00064)
CMP-Neu5Ac biosynthesis, bacteria, UDP-GlcNAc => CMP-Neu5Ac (M00922)
UDP-GlcNAc biosynthesis, prokaryotes, Fru-6P => UDP-GlcNAc (M00909)
UDP-MurNAc biosynthesis, Fru-6P => UDP-MurNAc (M00995)
GDP-DDmanHep biosynthesis, sedoheptulose-7P => GDP-DDmanHep (M01028)
CMP-Pse5Ac7Ac biosynthesis, UDP-GlcNAc => CMP-Pse5Ac7Ac (M01007)
UDP-BacNAc4NAc biosynthesis, UDP-GlcNAc => UDP-BacNAc4NAc (M01010)
CMP-Leg5Ac7Ac biosynthesis, UDP-BacNAc4NAc => CMP-Leg5Ac7Ac (M01011)
UDP-Galf biosynthesis, UDP-Glc => UDP-Galf (M01004)
